Aminoacyl-tRNA biosynthesis - Nostoc sp. UHCC 0302
KEGG pathway nosz00970
Organism: Nostoc sp. UHCC 0302 (Prokaryotes > Bacteria > Cyanobacteriota > Nostoc)
Derived from the reference map by orthology, which does not show that the pathway is active here.
Only part of this genome's gene assignments is listed here.
Class: Genetic Information Processing > Translation

## Reactions
  L-Tyrosine => L-Tyrosyl-tRNA(Tyr). ATP + L-Tyrosine + tRNA(Tyr) <=> AMP + Diphosphate + L-Tyrosyl-tRNA(Tyr) (R02918, EC 6.1.1.1). Catalysed by tyrosyl-tRNA synthetase: tyrS (WKK05_32980).
  L-Arginine => L-Arginyl-tRNA(Arg). ATP + L-Arginine + tRNA(Arg) <=> AMP + Diphosphate + L-Arginyl-tRNA(Arg) (R03646, EC 6.1.1.19). Catalysed by arginyl-tRNA synthetase: argS (WKK05_22750).
  L-Asparagine => L-Asparaginyl-tRNA(Asn). ATP + L-Asparagine + tRNA(Asn) <=> AMP + Diphosphate + L-Asparaginyl-tRNA(Asn) (R03648, EC 6.1.1.22). Catalysed by asparaginyl-tRNA synthetase: asnS (WKK05_32215).
  L-Asparaginyl-tRNA(Asn) => L-Aspartyl-tRNA(Asn). L-Asparaginyl-tRNA(Asn) + L-Glutamate + Orthophosphate + ADP <=> L-Aspartyl-tRNA(Asn) + L-Glutamine + ATP + H2O (R04212, EC 6.3.5.6). Catalysed by aspartyl-tRNA(Asn)/glutamyl-tRNA(Gln) amidotransferase subunit B: gatB (WKK05_34875); aspartyl-tRNA(Asn)/glutamyl-tRNA(Gln) amidotransferase subunit C: gatC (WKK05_25755).
  Glutaminyl-tRNA => L-Glutamyl-tRNA(Gln). Glutaminyl-tRNA + L-Glutamate + Orthophosphate + ADP <=> L-Glutamyl-tRNA(Gln) + L-Glutamine + ATP + H2O (R03905, EC 6.3.5.7). Catalysed by aspartyl-tRNA(Asn)/glutamyl-tRNA(Gln) amidotransferase subunit B: gatB; aspartyl-tRNA(Asn)/glutamyl-tRNA(Gln) amidotransferase subunit C: gatC.
  Glycine => Glycyl-tRNA(Gly). ATP + Glycine + tRNA(Gly) <=> AMP + Diphosphate + Glycyl-tRNA(Gly) (R03654, EC 6.1.1.14). Catalysed by glycyl-tRNA synthetase alpha chain: glyQ (WKK05_00030); glycyl-tRNA synthetase beta chain: glyS (WKK05_22580).
  L-Histidine => L-Histidyl-tRNA(His). ATP + L-Histidine + tRNA(His) <=> AMP + Diphosphate + L-Histidyl-tRNA(His) (R03655, EC 6.1.1.21). Catalysed by histidyl-tRNA synthetase: hisS (WKK05_11135).
  L-Isoleucine => L-Isoleucyl-tRNA(Ile). ATP + L-Isoleucine + tRNA(Ile) <=> AMP + Diphosphate + L-Isoleucyl-tRNA(Ile) (R03656, EC 6.1.1.5). Catalysed by isoleucyl-tRNA synthetase: ileS (WKK05_10645).
  L-Leucine => L-Leucyl-tRNA. ATP + L-Leucine + tRNA(Leu) <=> AMP + Diphosphate + L-Leucyl-tRNA (R03657, EC 6.1.1.4). Catalysed by leucyl-tRNA synthetase: leuS (WKK05_31115).
  L-Lysine => L-Lysyl-tRNA. ATP + L-Lysine + tRNA(Lys) <=> AMP + Diphosphate + L-Lysyl-tRNA (R03658, EC 6.1.1.6). Catalysed by lysyl-tRNA synthetase, class II: lysS (WKK05_20140).
  L-Methionine => L-Methionyl-tRNA. ATP + L-Methionine + tRNA(Met) <=> AMP + Diphosphate + L-Methionyl-tRNA (R03659, EC 6.1.1.10). Catalysed by methionyl-tRNA synthetase: metG (WKK05_31365).
  L-Phenylalanine => L-Phenylalanyl-tRNA(Phe). ATP + L-Phenylalanine + tRNA(Phe) <=> AMP + Diphosphate + L-Phenylalanyl-tRNA(Phe) (R03660, EC 6.1.1.20). Catalysed by phenylalanyl-tRNA synthetase alpha chain: pheS (WKK05_32530); phenylalanyl-tRNA synthetase beta chain: pheT (WKK05_25290).
  L-Serine => L-Seryl-tRNA(Ser). ATP + L-Serine + tRNA(Ser) <=> AMP + Diphosphate + L-Seryl-tRNA(Ser) (R03662, EC 6.1.1.11). Catalysed by seryl-tRNA synthetase: serS (WKK05_24500).
  L-Threonine => L-Threonyl-tRNA(Thr). ATP + L-Threonine + tRNA(Thr) <=> AMP + Diphosphate + L-Threonyl-tRNA(Thr) (R03663, EC 6.1.1.3). Catalysed by threonyl-tRNA synthetase: thrS (WKK05_22905).
  L-Tryptophan => L-Tryptophanyl-tRNA(Trp). ATP + L-Tryptophan + tRNA(Trp) <=> AMP + Diphosphate + L-Tryptophanyl-tRNA(Trp) (R03664, EC 6.1.1.2). Catalysed by tryptophanyl-tRNA synthetase: trpS (WKK05_19040).
  L-Aspartate => L-Aspartyl-tRNA(Asp). tRNA(Asp) + L-Aspartate + ATP <=> L-Aspartyl-tRNA(Asp) + Diphosphate + AMP (R05577, EC 6.1.1.12). Catalysed by aspartyl-tRNA synthetase: aspS (WKK05_32895).
  L-Glutamate => L-Glutamyl-tRNA(Glu). tRNA(Glu) + L-Glutamate + ATP <=> L-Glutamyl-tRNA(Glu) + Diphosphate + AMP (R05578, EC 6.1.1.17). Catalysed by glutamyl-tRNA synthetase: gltX (WKK05_01465).
  L-Serine => L-Seryl-tRNA(Sec). ATP + L-Serine + tRNA(Sec) <=> AMP + Diphosphate + L-Seryl-tRNA(Sec) (R08218, EC 6.1.1.11). Catalysed by seryl-tRNA synthetase: serS.

## Other genes on the map
  WKK05_31325: tRNA-Arg [K14219]
  WKK05_16440: tRNA-Cys [K14222]
